Galactose metabolism in Desulfovibrio piezophilus (strain DSM 21447 / JCM 15486 / C1TLV30)
Subsystem of Path2Models BMID000000142056, a genome-scale metabolic model of Desulfovibrio piezophilus (strain DSM 21447 / JCM 15486 / C1TLV30). It holds 12 reactions and 9 genes.
The model assigns no subsystems; reactions are grouped by the KEGG pathway of their KEGG reaction, so a group may be only a fragment of its pathway. Arrows are two-way because the pipeline did not curate directions.

1. alpha-D-Glucose 1-phosphate 1,6-phosphomutase (MNXR34277_i), EC 5.4.2.10, 5.4.2.2, 5.4.2.5, 5.4.2.6, 5.4.2.8
   alpha-D-glucose 6-phosphate(2-) ⇌ alpha-D-glucose 1-phosphate(2-)  (intracellular)
   Genes: BN4_11013 or BN4_12456

2. UTP:alpha-D-glucose-1-phosphate uridylyltransferase (MNXR37123_i), EC 2.7.7.9
   H(+) + diphosphate(3-) + UDP-D-glucose(2-) ⇌ H(+) + UTP (3-) + alpha-D-glucose 1-phosphate(2-)  (intracellular)
   Genes: BN4_10837

3. UDP-glucose:alpha-D-galactose-1-phosphate uridylyltransferase (MNXR56013_i), EC 2.7.7.12
   alpha-D-galactose 1-phosphate(2-) + UDP-D-glucose(2-) ⇌ alpha-D-glucose 1-phosphate(2-) + UDP-alpha-D-galactose  (intracellular)
   Genes: BN4_11551

4. UDP-glucose 4-epimerase (MNXR55998_i), EC 5.1.3.2
   UDP-D-glucose(2-) ⇌ UDP-alpha-D-galactose  (intracellular)
   Genes: BN4_12056

5. UTP:alpha-D-galactose-1-phosphate uridylyltransferase (MNXR55540_i), EC 2.7.7.10
   H(+) + diphosphate(3-) + UDP-alpha-D-galactose ⇌ H(+) + UTP (3-) + alpha-D-galactose 1-phosphate(2-)  (intracellular)
   Genes: BN4_11551

6. ATP:D-galactose 1-phosphotransferase (MNXR32659_i), EC 2.7.1.6
   H(+) + alpha-D-galactose 1-phosphate(2-) + ADP ⇌ ATP + D-galactopyranose  (intracellular)
   Genes: BN4_11550

7. UTP:D-Tagatose 6-phosphate 1-phosphotransferase (MNXR59464_i), EC 2.7.1.11
   2 H(+) + D-tagatose 1,6-bisphosphate + UDP ⇌ UTP (3-) + D-tagatofuranose 6-phosphate(2-)  (intracellular)
   Genes: BN4_11887 or BN4_12219

8. ATP:D-tagatose-6-phosphate 1-phosphotransferase (MNXR4173_i), EC 2.7.1.11, 2.7.1.144, 2.7.1.145, 2.7.1.56
   H(+) + D-tagatose 1,6-bisphosphate + ADP ⇌ ATP + D-tagatofuranose 6-phosphate(2-)  (intracellular)
   Genes: BN4_11887 or BN4_12219

9. CTP:D-Tagatose 6-phosphate 1-phosphotransferase (MNXR59463_i), EC 2.7.1.11
   2 H(+) + D-tagatose 1,6-bisphosphate + CDP ⇌ CTP(3-) + D-tagatofuranose 6-phosphate(2-)  (intracellular)
   Genes: BN4_11887 or BN4_12219

10. ITP:D-Tagatose 6-phosphate 1-phosphotransferase (MNXR59465_i), EC 2.7.1.11
   2 H(+) + D-tagatose 1,6-bisphosphate + IDP ⇌ ITP(3-) + D-tagatofuranose 6-phosphate(2-)  (intracellular)
   Genes: BN4_11887 or BN4_12219

11. ATP:alpha-D-glucose 6-phosphotransferase (MNXR14890_i), EC 2.7.1.1, 2.7.1.2
   H(+) + alpha-D-glucose 6-phosphate(2-) + ADP ⇌ ATP + alpha-D-glucose  (intracellular)
   Genes: BN4_10227

12. alpha-D-Glucose 6-phosphate phosphohydrolase (MNXR14892_i), EC 3.1.3.9
   H2O + alpha-D-glucose 6-phosphate(2-) ⇌ phosphate + alpha-D-glucose  (intracellular)
   Genes: BN4_10227

Genes: BN4_11013, BN4_12456, BN4_10227, BN4_10837, BN4_11887, BN4_12219, BN4_12056, BN4_11551, BN4_11550